# Degradation of aromatic compounds - Empedobacter falsenii
KEGG pathway efal01220
Organism: Empedobacter falsenii (Prokaryotes > Bacteria > Bacteroidota > Empedobacter)
Projected from a reference pathway through KEGG orthologs, so not all of it need apply to this organism.
Only part of this genome's gene assignments is listed here.
Class: Pathway map

Reactions:
  2-Hydroxy-6-ketononatrienedioate => 2-Hydroxy-2,4-pentadienoate. 2-Hydroxy-6-ketononatrienedioate + H2O <=> 2-Hydroxy-2,4-pentadienoate + Fumarate (R06789, EC 3.7.1.14). Catalysed by 2-hydroxy-6-oxonona-2,4-dienedioate hydrolase: FH779_14075.
  Succinate + 2-Hydroxy-2,4-pentadienoate => 2-Hydroxy-6-oxonona-2,4-diene-1,9-dioate. 2-Hydroxy-2,4-pentadienoate + Succinate <=> 2-Hydroxy-6-oxonona-2,4-diene-1,9-dioate + H2O (R02603, EC 3.7.1.14). Catalysed by 2-hydroxy-6-oxonona-2,4-dienedioate hydrolase: FH779_14075.
